One subsystem of KBase model GCF_001514435.1, a genome-scale metabolic model of Streptococcus thermophilus: 9 reactions and 10 genes.
The model file names no subsystems; reactions are grouped by the subsystem or pathway that their identifiers have in BiGG, VMH, KEGG or MetaCyc, so a group may be only a fragment of its pathway.

1. N-Acetyl-D-glucosamine-6-phosphate amidohydrolase, EC 3.5.1.25
   H2O + N-Acetyl-D-glucosamine 6-phosphate <=> Acetate + D-Glucosamine phosphate  (cytosol)
   Genes: AVT04_RS02400

2. D-glucosamine-6-phosphate aminohydrolase (ketol isomerizing), EC 3.5.99.6
   H2O + D-Glucosamine phosphate => NH3 + D-fructose-6-phosphate  (cytosol)
   Genes: AVT04_RS02220

3. D-Glucosamine 1-phosphate 1,6-phosphomutase, EC 5.4.2.10
   D-Glucosamine1-phosphate <=> D-Glucosamine phosphate  (cytosol)
   Genes: AVT04_RS08600

4. UDP-N-acetylmuramate:NADP+ oxidoreductase, EC 1.1.1.158, 1.3.1.98
   NADP + UDP-MurNAc <=> NADPH + H+ + UDP-N-acetylglucosamine enolpyruvate  (cytosol)
   Genes: AVT04_RS07320

5. Phosphoenolpyruvate:UDP-N-acetyl-D-glucosamine 1-carboxyvinyl-transferase, EC 2.5.1.7
   UDP-N-acetylglucosamine + Phosphoenolpyruvate <=> Phosphate + UDP-N-acetylglucosamine enolpyruvate  (cytosol)
   Genes: AVT04_RS09015 and AVT04_RS07215 and AVT04_RS00010

6. Acetyl-CoA:D-glucosamine-1-phosphate N-acetyltransferase, EC 2.3.1.157
   Acetyl-CoA + D-Glucosamine1-phosphate => CoA + H+ + N-Acetyl-D-glucosamine1-phosphate  (cytosol)
   Genes: AVT04_RS02115

7. UTP:N-acetyl-alpha-D-glucosamine-1-phosphate uridylyltransferase, EC 2.7.7.23
   UTP + N-Acetyl-D-glucosamine1-phosphate <=> PPi + UDP-N-acetylglucosamine  (cytosol)
   Genes: AVT04_RS02115

8. UDP-N-acetyl-D-glucosamine 4-epimerase, EC 5.1.3.2, 5.1.3.7
   UDP-N-acetylglucosamine <=> UDP-N-acetyl-D-galactosamine  (cytosol)
   Genes: AVT04_RS07935 and AVT04_RS09005

9. UDP-N-acetyl-D-glucosamine 2-epimerase, EC 5.1.3.14
   UDP-N-acetylglucosamine => UDP-N-acetyl-D-mannosamine  (cytosol)

Genes: AVT04_RS07935, AVT04_RS09005, AVT04_RS02400, AVT04_RS02220, AVT04_RS07320, AVT04_RS09015, AVT04_RS07215, AVT04_RS00010, AVT04_RS02115, AVT04_RS08600

Subsystem: Amino sugar and nucleotide sugar metabolism